Naphthalene degradation in Lactiplantibacillus plantarum
Subsystem of Lactobacillus plantarum strain I61 (Tjmoutinho/Lactobacillus), a genome-scale metabolic model of Lactiplantibacillus plantarum. It holds 7 reactions and 6 genes.
The model file names no subsystems; reactions are grouped by the subsystem or pathway that their identifiers have in BiGG, VMH, KEGG or MetaCyc, so a group may be only a fragment of its pathway.

1. rxn04723 (rxn04723_c), EC 1.2.1.-
   H2O + NAD + 3-Methylsalicylaldehyde <-> NADH + 2 H+ + 3-Methylsalicylate  (cytosol)
   Genes: 1590_._324_._peg_._1607

2. (2-naphthyl)methanol:NAD+ oxidoreductase (rxn04736_c), EC 1.1.1.1
   NAD + (2-Naphthyl)methanol <-> NADH + H+ + 2-Naphthaldehyde  (cytosol)
   Genes: 1590_._324_._peg_._1178 or 1590_._324_._peg_._1640 or 1590_._324_._peg_._2037 or 1590_._324_._peg_._237 or 1590_._324_._peg_._394

3. rxn04737 (rxn04737_c), EC 1.2.1.-
   H2O + NAD + 2-Naphthaldehyde <-> NADH + 2 H+ + 2-Naphthoic acid  (cytosol)
   Genes: 1590_._324_._peg_._1607

4. salicylaldehyde:NAD+ oxidoreductase (rxn02107_c), EC 1.2.1.-, 1.2.1.65
   H2O + NAD + Salicylaldehyde <-> NADH + 2 H+ + SALC  (cytosol)
   Genes: 1590_._324_._peg_._1607

5. 1-hydroxymethylnaphthalene:NAD+ oxidoreductase (rxn04726_c), EC 1.1.1.1
   NAD + 1-Naphthalenemethanol <-> NADH + H+ + 1-Naphthaldehyde  (cytosol)
   Genes: 1590_._324_._peg_._1178 or 1590_._324_._peg_._1640 or 1590_._324_._peg_._2037 or 1590_._324_._peg_._237 or 1590_._324_._peg_._394

6. rxn04727 (rxn04727_c), EC 1.2.1.-
   H2O + NAD + 1-Naphthaldehyde <-> NADH + 2 H+ + 1-Naphthoic acid  (cytosol)
   Genes: 1590_._324_._peg_._1607

7. rxn04744 (rxn04744_c), EC 1.2.1.-
   H2O + NAD + 4-Hydroxymethylsalicylaldehyde <-> NADH + 2 H+ + 4-Hydroxymethylsalicylate  (cytosol)
   Genes: 1590_._324_._peg_._1607